KBase model GCF_000006905.1: Cofactor and Prosthetic Group Biosynthesis
Organism: Caulobacter vibrioides CB15
4 reactions and 6 genes.
The model file names no subsystems; reactions are grouped by the subsystem or pathway that their identifiers have in BiGG, VMH, KEGG or MetaCyc, so a group may be only a fragment of its pathway.

1. Biotin synthase (rxn08180_c0), EC 2.8.1.6
   S-Adenosyl-L-methionine + S + Dethiobiotin => L-Methionine + H+ + BIOT + 5'-Deoxyadenosine  (cytosol)
   Genes: CC_3521

2. 2C-methyl-D-erythritol 2,4 cyclodiphosphate dehydratase (rxn05293_c0)
   NADH + H+ + 2-C-methyl-D-erythritol2-4-cyclodiphosphate => H2O + NAD + 1-Hydroxy-2-methyl-2-butenyl 4-diphosphate  (cytosol)
   Genes: CC_0851

3. thiazole phosphate synthesis (rxn09310_c0)
   ATP + L-Tyrosine + L-Cysteine + 1-deoxy-D-xylulose5-phosphate => H2O + CO2 + PPi + AMP + L-Alanine + 2 H+ + 4-Methyl-5--2-phosphoethyl-thiazole + 4-Hydroxy-benzylalcohol  (cytosol)
   Genes: CC_1881 and CC_1865 and CC_0939 and CC_1880

4. S-adenosylmethione:2-demethylmenaquinone methyltransferase (rxn10094_c0)
   S-Adenosyl-L-methionine + 2-Demethylmenaquinone 8 => S-Adenosyl-homocysteine + H+ + Menaquinone 8  (cytosol)